853.0 (lanl/friendlyNets): Porphyrin and chlorophyll metabolism
Organism: Faecalibacterium prausnitzii
35 reactions and 19 genes.
The model file names no subsystems; reactions are grouped by the subsystem or pathway that their identifiers have in BiGG, VMH, KEGG or MetaCyc, so a group may be only a fragment of its pathway.

- Cob(I)yrinate diamide + ATP + H+ -> Triphosphate + Adenosyl cobyrinate diamide in the cytosol. ATP:cob(I)yrinic acid-a,c-diamide Cobeta-adenosyltransferase (EC 2.5.1.17), encoded by UYJ01432.1.
- 4 H2O + 4 ATP + 4 L-Glutamine + Adenosyl cobyrinate diamide -> 4 ADP + 4 Phosphate + 4 L-Glutamate + 4 H+ + Adenosylcobyric acid in the cytosol. adenosylcobyric acid synthase (glutamine-hydrolysing) (EC 6.3.5.10), encoded by UYJ01431.1.
- tRNA-Glu + ATP + L-Glutamate -> L-Glutamyl-tRNA-Glu + PPi + AMP + H+ in the cytosol. L-Glutamate:tRNA(Glu) ligase (AMP-forming) (EC 6.1.1.17, 6.1.1.24), encoded by UYJ00642.1.
- NADPH + H+ + L-Glutamyl-tRNA-Glu -> NADP + L-Glutamate1-semialdehyde + tRNA-Glu in the cytosol. L-glutamate-semialdehyde: NADP+ oxidoreductase(L-glutamyl-tRNA(Glu)-forming) (EC 1.2.1.70), no gene assigned.
- L-Glutamate1-semialdehyde -> 5-Aminolevulinate in the cytosol. (S)-4-Amino-5-oxopentanoate 4,5-aminomutase (EC 5.4.3.8), no gene assigned.
- 2 5-Aminolevulinate -> 2 H2O + H+ + Porphobilinogen in the cytosol. 5-aminolevulinate hydro-lyase (adding 5-aminolevulinate and cyclizing; porphobilinogen-forming) (EC 4.2.1.24), no gene assigned.
- 4 Porphobilinogen + H2O -> Hydroxymethylbilane + 4 NH3 in the cytosol. porphobilinogen:(4-[2-carboxyethyl]-3-[carboxymethyl]pyrrol-2-yl)methyltransferase (hydrolysing) (EC 2.5.1.61, 4.3.1.8), no gene assigned.
- Hydroxymethylbilane -> UroporphyrinogenIII + H2O in the cytosol. Hydroxymethylbilane hydro-lyase(cyclizing) (EC 4.2.1.75), no gene assigned.
- 2 S-Adenosyl-L-methionine + UroporphyrinogenIII -> 2 S-Adenosyl-homocysteine + H+ + Precorrin 2 in the cytosol. S-Adenosyl-L-methionine:uroporphyrin-III C-methyltransferase (EC 2.1.1.107), no gene assigned.
- S-Adenosyl-L-methionine + Cobalt-precorrin 4 <-> S-Adenosyl-homocysteine + Cobalt-precorrin 5 + H+ in the cytosol. cobalt-precorrin-4 methyltransferase (EC 2.1.1.133), encoded by UYJ01419.1.
- S-Adenosyl-L-methionine + Cobalt-precorrin 5B <-> Cobalt-precorrin 6 + S-Adenosyl-homocysteine + H+ in the cytosol. S-adenosyl-L-methionine:cobalt-precorrin-5B (C1)-methyltransferase (EC 2.1.1.195), encoded by UYJ01417.1.
- Cobalt-precorrin 3 + S-Adenosyl-L-methionine <-> S-Adenosyl-homocysteine + Cobalt-precorrin 4 in the cytosol. precorrin-3B C17-methyltransferase (EC 2.1.1.131), encoded by UYJ01421.1.
- Cobalt-precorrin 6B + S-Adenosyl-L-methionine <-> S-Adenosyl-homocysteine + H+ + Cobalt-precorrin 7 in the cytosol. rxn07588 (EC 2.1.1.-, 2.1.1.132), encoded by UYJ01423.1.
- S-Adenosyl-L-methionine + Cobalt-precorrin 7 <-> S-Adenosyl-homocysteine + H+ + Cobalt-precorrin 8 in the cytosol. S-adenosyl-L-methionine:cobalt-precorrin-7 C5-methyltransferase (EC 2.1.1.289), encoded by UYJ01423.1.
- S-Adenosyl-L-methionine + Cobalt-precorrin 2 <-> Cobalt-factor III + S-Adenosyl-homocysteine + H+ in the cytosol. S-adenosyl-L-methionine:cobalt-factor-II C20-methyltransferase (EC 2.1.1.151), encoded by UYJ01418.1.
- Cobalt-precorrin 8 + 2 H+ <-> Cobyrinate in the cytosol. precorrin-8X methylmutase (EC 5.4.1.2, 5.4.99.60), encoded by UYJ01433.1.
- 2 H2O + 2 ATP + 2 L-Glutamine + Cobyrinate -> Cob(II)yrinate diamide + 2 ADP + 2 Phosphate + 2 L-Glutamate + 2 H+ in the cytosol. cobyrinate:L-glutamine amido-ligase (ADP-forming) (EC 6.3.5.11), encoded by UYJ01424.1.
- Cobalt-precorrin 7 + S-Adenosyl-L-methionine -> CO2 + S-Adenosyl-homocysteine + Cobalt-precorrin 8 in the cytosol. S-adenosyl-L-methionine:precorrin-7 C15-methyltransferase (C-12-decarboxylating) (EC 2.1.1.196), encoded by UYJ01423.1.
- NADPH + H+ + Cobalt-precorrin 6 <-> NADP + Cobalt-precorrin 6B in the cytosol. precorrin-6A reductase (EC 1.3.1.54), encoded by UYJ01422.1.
- H2O + Cobalt-precorrin 5 <-> Cobalt-precorrin 5B + Acetaldehyde in the cytosol. cobalt-precorrin 5A acylhydrolase (EC 3.7.1.12), encoded by UYJ01420.1.
- Precorrin 2 + NAD -> NADH + 2 H+ + Sirohydrochlorin in the cytosol. S-Adenosyl-L-methionine:uroporphyrin-III C-methyltransferase (EC 1.3.1.76), no gene assigned.
- Co2+ + Sirohydrochlorin <-> Cobalt-precorrin 2 + 2 H+ in the cytosol. sirohydrochlorin cobalt-lyase (EC 4.99.1.3), encoded by UYJ01413.1 or UYJ01414.1.
- Sirohydrochlorin + Fe2+ -> 2 H+ + Siroheme in the cytosol. S-Adenosyl-L-methionine:uroporphyrin-III C-methyltransferase (EC 4.99.1.4), no gene assigned.
- (R)-1-Aminopropan-2-yl phosphate + Adenosylcobyric acid + ATP -> Adenosyl cobinamide phosphate + ADP + Phosphate + H+ in the cytosol. adenosylcobyric acid:(R)-1-aminopropan-2-yl phosphate ligase (EC 6.3.1.10), encoded by UYJ02789.1.
- GTP + Adenosyl cobinamide phosphate -> Adenosylcobinamide-GDP + PPi + H+ in the cytosol. Adenosyl cobinamide phosphate guanyltransferase (EC 2.7.7.62), encoded by UYJ01426.1.
- alpha-Ribazole + Adenosylcobinamide-GDP <-> Calomide + H+ + GMP in the cytosol. Adenosylcobalamin 5'-phosphate synthase (EC 2.7.8.26), encoded by UYJ01427.1.
- 1-Aminopropan-2-ol + ATP + Adenosylcobyric acid -> ADP + Phosphate + H+ + Adenosyl cobinamide in the cytosol. adenosylcobyric acid:(R)-1-aminopropan-2-ol ligase (ADP-forming) (EC 6.3.1.10), encoded by UYJ02789.1.
- Adenosyl cobinamide + ATP -> ADP + H+ + Adenosyl cobinamide phosphate in the cytosol. Adenosyl cobinamide kinase (EC 2.7.1.156), encoded by UYJ01426.1.
- GTP + Adenosyl cobinamide -> GDP + H+ + Adenosyl cobinamide phosphate in the cytosol. rxn04413 (EC 2.7.1.156), encoded by UYJ01426.1.
- L-Threonine phosphate + H+ -> CO2 + (R)-1-Aminopropan-2-yl phosphate in the cytosol. L-threonine-O-3-phosphate carboxy-lyase (EC 4.1.1.81), encoded by UYJ01430.1.
- Cobinamide + ATP + H+ -> Triphosphate + Adenosyl cobinamide in the cytosol. ATP:cobinamide Cobeta-adenosyltransferase (EC 2.5.1.17), encoded by UYJ01432.1.
- ATP + Cbl -> Calomide + Triphosphate in the cytosol. ATP:cob(I)alamin Co-beta-adenosyltransferase (EC 2.5.1.17), encoded by UYJ01432.1.
- Dimethylbenzimidazole + Nicotinate ribonucleotide <-> alpha-Ribazole 5'-phosphate + H+ + Niacin in the cytosol. Nicotinate-nucleotide:dimethylbenzimidazole phospho-D-ribosyltransferase (EC 2.4.2.21), encoded by UYJ01425.1.
- H2O + alpha-Ribazole 5'-phosphate -> Phosphate + alpha-Ribazole in the cytosol. alpha-ribazole 5-phosphate phosphatase (EC 3.1.3.73), no gene assigned.
- NAD + 7(1)-Hydroxychlorophyll a -> NADH + H+ + Chlorophyll b in the cytosol. 7(1)-hydroxychlorophyll-a:NAD+ oxidoreductase (EC 1.1.1.294), no gene assigned.